Pinene, camphor and geraniol degradation - Klebsiella pneumoniae CG43
KEGG pathway kpi00907
Organism: Klebsiella pneumoniae CG43 (Prokaryotes > Bacteria > Enterobacteria > Klebsiella)
Derived from the reference map by orthology, which does not show that the pathway is active here.
Class: Metabolism > Metabolism of terpenoids and polyketides

Reactions
* Geraniol => Geranial. Geraniol + NADP+ <=> Geranial + NADPH + H+ (R03581, EC 1.1.1.183). Catalysed by alcohol/geraniol dehydrogenase (NADP+): D364_23850.
* 7-Methyl-3-oxo-6-octenoyl-CoA => 5-Methylhex-4-enoyl-CoA. 7-Methyl-3-oxo-6-octenoyl-CoA + CoA <=> 5-Methylhex-4-enoyl-CoA + Acetyl-CoA (R08091, EC 2.3.1.16). Catalysed by acetyl-CoA acyltransferase: fadI (D364_13875), fadA (D364_22105).
* (2E)-5-Methylhexa-2,4-dienoyl-CoA => 3-Hydroxy-5-methylhex-4-enoyl-CoA. (2E)-5-Methylhexa-2,4-dienoyl-CoA + H2O <=> 3-Hydroxy-5-methylhex-4-enoyl-CoA (R08093, EC 4.2.1.17). Catalysed by enoyl-CoA hydratase: D364_07220; 3-hydroxyacyl-CoA dehydrogenase / enoyl-CoA hydratase / 3-hydroxybutyryl-CoA epimerase: fadJ (D364_13870); 3-hydroxyacyl-CoA dehydrogenase / enoyl-CoA hydratase / 3-hydroxybutyryl-CoA epimerase / enoyl-CoA isomerase: fadB (D364_22110).
* 3-Hydroxy-5-methylhex-4-enoyl-CoA => 5-Methyl-3-oxo-4-hexenoyl-CoA. 3-Hydroxy-5-methylhex-4-enoyl-CoA + NAD+ <=> 5-Methyl-3-oxo-4-hexenoyl-CoA + NADH + H+ (R08094, EC 1.1.1.35). Catalysed by 3-hydroxyacyl-CoA dehydrogenase / enoyl-CoA hydratase / 3-hydroxybutyryl-CoA epimerase: fadJ; 3-hydroxyacyl-CoA dehydrogenase / enoyl-CoA hydratase / 3-hydroxybutyryl-CoA epimerase / enoyl-CoA isomerase: fadB.
* 5-Methyl-3-oxo-4-hexenoyl-CoA => 3-Methylcrotonyl-CoA. 5-Methyl-3-oxo-4-hexenoyl-CoA + CoA <=> 3-Methylcrotonyl-CoA + Acetyl-CoA (R08095, EC 2.3.1.16). Catalysed by acetyl-CoA acyltransferase: fadI, fadA.
* cis-2-Methyl-5-isopropylhexa-2,5-dienoyl-CoA => 3-Hydroxy-2,6-dimethyl-5-methylene-heptanoyl-CoA. cis-2-Methyl-5-isopropylhexa-2,5-dienoyl-CoA + H2O <=> 3-Hydroxy-2,6-dimethyl-5-methylene-heptanoyl-CoA (R06411, EC 4.2.1.17). Catalysed by enoyl-CoA hydratase: D364_07220; 3-hydroxyacyl-CoA dehydrogenase / enoyl-CoA hydratase / 3-hydroxybutyryl-CoA epimerase: fadJ; 3-hydroxyacyl-CoA dehydrogenase / enoyl-CoA hydratase / 3-hydroxybutyryl-CoA epimerase / enoyl-CoA isomerase: fadB.
* trans-2-Methyl-5-isopropylhexa-2,5-dienoyl-CoA => 3-Hydroxy-2,6-dimethyl-5-methylene-heptanoyl-CoA. trans-2-Methyl-5-isopropylhexa-2,5-dienoyl-CoA + H2O <=> 3-Hydroxy-2,6-dimethyl-5-methylene-heptanoyl-CoA (R06412, EC 4.2.1.17). Catalysed by enoyl-CoA hydratase: D364_07220; 3-hydroxyacyl-CoA dehydrogenase / enoyl-CoA hydratase / 3-hydroxybutyryl-CoA epimerase: fadJ; 3-hydroxyacyl-CoA dehydrogenase / enoyl-CoA hydratase / 3-hydroxybutyryl-CoA epimerase / enoyl-CoA isomerase: fadB.
* Nerol => cis-Citral. Nerol + NADP+ <=> cis-Citral + NADPH + H+ (R08083, EC 1.1.1.183). Catalysed by alcohol/geraniol dehydrogenase (NADP+): D364_23850.
